TRUNC_100 (petemeng/metagenomics-best-practices): mandelate degradation I
Organism: an organism or community that the file does not name
9 reactions and 1 gene.

- H2O + NAD + p-Hydroxybenzaldehyde ⇌ 2 H+ + NADH + 4-Hydroxybenzoate in the cytosol. 4-hydroxybenzaldehyde:NAD+ oxidoreductase (EC 1.2.1.28), encoded by TRUNC_100__k141_48685_4.
- H2O + NADP + p-Hydroxybenzaldehyde ⇌ 2 H+ + NADPH + 4-Hydroxybenzoate in the cytosol. 4-Hydroxybenzaldehyde:NADP+ oxidoreductase (EC 1.2.1.96), encoded by TRUNC_100__k141_48685_4.
- H2O + NAD + Benzaldehyde ⇌ 2 H+ + NADH + Benzoate in the cytosol. Benzaldehyde:NAD+ oxidoreductase (EC 1.2.1.28), encoded by TRUNC_100__k141_48685_4.
- H2O + NADP + p-Tolualdehyde ⇌ 2 H+ + NADPH + Toluate in the cytosol. p-Methylbenzaldehyde:NADP+ oxidoreductase (EC 1.2.1.28), no gene assigned.
- H2O + NAD + p-Tolualdehyde ⇌ 2 H+ + NADH + Toluate in the cytosol. Benzaldehyde dehydrogenase (EC 1.2.1.28), no gene assigned.
- H2O + NADP + o-Tolualdehyde ⇌ 2 H+ + NADPH + o-Toluate in the cytosol. rxn03934 (EC 1.2.1.28), no gene assigned.
- H2O + NADP + m-Tolualdehyde ⇌ 2 H+ + NADPH + m-toluate in the cytosol. rxn03935 (EC 1.2.1.28), no gene assigned.
- H2O + NAD + m-Tolualdehyde ⇌ 2 H+ + NADH + m-toluate in the cytosol. Benzaldehyde dehydrogenase (EC 1.2.1.28), no gene assigned.
- H2O + NAD + 3-Hydroxybenzaldehyde ⇌ 2 H+ + NADH + 3-Hydroxybenzoate in the cytosol. 3-hydroxybenzaldehyde:NAD+ oxidoreductase (EC 1.2.1.28), encoded by TRUNC_100__k141_48685_4.